One subsystem of Mus musculus (BaloniLab/iMiceBrain), a genome-scale metabolic model of Mus musculus: 26 reactions and 28 genes.

- H2O + 5,6-Dihydrouracil => H+ + N-Carbamoyl-Beta-Alaninate in the cytoplasm. Dihydropyrimidinase (5,6-dihydrouracil) (EC 3.5.2.2), encoded by Dpys or Dpysl3 or Dpysl2.
- H2O + 2 H+ + N-Carbamoyl-Beta-Alaninate => Ammonium + CO2 + Beta-Alanine in the cytoplasm. B-ureidopropionase (EC 3.5.1.6), encoded by Upb1.
- NADP+ + 5,6-Dihydrouracil <=> H+ + NADPH + Uracil in the cytoplasm. Dihydrouracil dehydrogenase (NADP) (EC 1.3.1.2), encoded by Dpyd.
- Orthophosphate + Uridine <=> Uracil + Alpha-D-Ribose 1-Phosphate in the cytoplasm. Pyrimidine-nucleoside phosphorylase (uracil) (EC 2.4.2.2, 2.4.2.3), encoded by Upp1 or Upp2.
- NADP+ + 5,6-Dihydrothymine <=> H+ + NADPH + Thymine in the cytoplasm. Dihydrothymin dehydrogenase (NADP) (EC 1.3.1.2), encoded by Dpyd.
- Orthophosphate + Thymidine <=> 2-Deoxy-D-Ribose 1-Phosphate + Thymine in the cytoplasm. Thymidine phosphorylase (EC 2.4.2.2, 2.4.2.4), encoded by Tymp.
- H2O + 2-Deoxy-D-Ribose 1-Phosphate => Orthophosphate + 2-Deoxy-D-Ribose in the cytoplasm. 2-deoxy-D-ribose 1-phosphate phosphorylase, no gene assigned.
- H2O + Uridine-5'-Monophosphate => Orthophosphate + Uridine in the lysosome. 5'-nucleotidase (UMP), lysosome (EC 3.1.3.5), encoded by Acp2 or Acp3 or Acp6 or Acp5.
- H2O + Cytidine 5'-Monophosphate => Cytidine + Orthophosphate in the lysosome. 5'-nucleotidase (CMP), lysosome (EC 3.1.3.5, 3.1.3.91), encoded by Acp2 or Acp3 or Acp6 or Acp5.
- H2O + Deoxythymidine-5'-Phosphate => Orthophosphate + Thymidine in the lysosome. 5'-nucleotidase (dTMP), lysosomal (EC 3.1.3.35, 3.1.3.5, 3.1.3.89), encoded by Acp2 or Acp3 or Acp6 or Acp5.
- H2O + Cytidine-5'-Triphosphate <=> H+ + Orthophosphate + Cytidine-5'-DIphosphate in the extracellular. CTP diphosphohydrolase Pyrimidine metabolism EC:3.6.1.5 (EC 3.6.1.15), encoded by Entpd1 or Entpd3 or Entpd8.
- H2O + Cytidine-5'-DIphosphate <=> H+ + Orthophosphate + Cytidine 5'-Monophosphate in the extracellular. CDP diphosphohydrolase Pyrimidine metabolism EC:3.6.1.5 (EC 3.6.1.6), encoded by Entpd1 or Entpd3 or Entpd8.
- H2O + Uridine-5'-TrIphosphate => H+ + Uridine-5'-Monophosphate + Diphosphate in the extracellular. Uridine triphosphate pyrophosphohydrolase Pyrimidine metabolism EC:3.6.1.19 (EC 3.6.1.8, 3.6.1.9), encoded by Itpa.
- H2O + Deoxyguanosine-5'-Triphosphate <=> H+ + Dgmp + Diphosphate in the extracellular. 2-Deoxyguanosine 5-triphosphate pyrophosphohydrolase Purine metabolism EC:3.6.1.19 (EC 3.6.1.-, 3.6.1.9), encoded by Itpa.
- 2-Oxoglutarate + D-3-Amino-Isobutanoate <=> 2-Methyl-3-Oxopropanoate + L-Glutamate in the mitochondrion. (R)-3-Amino-2-methylpropanoate:2-oxoglutarate aminotransferase EC:2.6.1.22, encoded by Abat.
- H2O + Deoxythymidine-5'-Triphosphate <=> H+ + Orthophosphate + Deoxythymidine-5'-Diphosphate in the extracellular. DTTP nucleotidohydrolase Pyrimidine metabolism EC:3.6.1.39 (EC 3.6.1.5), encoded by Entpd1 or Entpd3 or Entpd8.
- H2O + Deoxythymidine-5'-Diphosphate <=> H+ + Orthophosphate + Deoxythymidine-5'-Phosphate in the extracellular. DTDP diphosphohydrolase Pyrimidine metabolism EC:3.6.1.5, encoded by Entpd1 or Entpd3 or Entpd8.
- H2O + Uridine-5'-Monophosphate => Orthophosphate + Uridine in the cytoplasm. 5'-nucleotidase (UMP) (EC 3.1.3.5), encoded by Nt5c3.
- H2O + Cytidine 5'-Monophosphate => Orthophosphate + Cytidine in the cytoplasm. 5'-nucleotidase (CMP) (EC 3.1.3.5, 3.1.3.91), encoded by Nt5c3 or Nt5c2 or Nt5c1a or Nt5c or Nt5e or Nt5c1b.
- H2O + H+ + Cytidine => Ammonium + Uridine in the cytoplasm. Cytidine deaminase (EC 3.5.4.5), encoded by Cda or Aicda.
- H2O + Deoxythymidine-5'-Phosphate => Orthophosphate + Thymidine in the cytoplasm. 5'-nucleotidase (dTMP) (EC 3.1.3.35, 3.1.3.5, 3.1.3.89), encoded by Nt5c or Nt5c2 or Nt5c1a or Nt5c3 or Nt5e or Nt5c1b.
- H2O + H+ + Deoxycytidine => Ammonium + Deoxyuridine in the cytoplasm. Deoxycytidine deaminase (EC 3.5.4.5), encoded by Cda or Aicda.
- ATP + Deoxycytidine => ADP + H+ + Deoxycytidylic Acid in the cytoplasm. Deoxycytidine kinase (EC 2.7.1.145, 2.7.1.213, 2.7.1.74), encoded by Dck.
- H2O + Deoxycytidylic Acid => Orthophosphate + Deoxycytidine in the cytoplasm. 5'-nucleotidase (dCMP) (EC 3.1.3.5, 3.1.3.89), encoded by Nt5c1b or Nt5c or Guca1a or Nt5c1a or Nt5c3 or Nt5e.
- H2O + H+ + Deoxycytidylic Acid <=> Ammonium + Deoxyuridine-5'-Monophosphate in the cytoplasm. DCMP deaminase (EC 3.5.4.12), encoded by Dctd.
- H2O + Deoxyuridine-5'-Monophosphate => Orthophosphate + Deoxyuridine in the cytoplasm. 5'-nucleotidase (dUMP) (EC 3.1.3.5, 3.1.3.89), encoded by Nt5c or Nt5c3.

Genes: Cda, Aicda, Dpys, Dpysl3, Dpysl2, Dpyd, Acp2, Acp3, Acp6, Acp5, Upp1, Upp2, Tymp, Upb1, Entpd1, Entpd3, Entpd8, Itpa, Dck, Abat, Nt5c, Nt5c3, Nt5c2, Nt5c1a, Nt5e, Nt5c1b, Guca1a, Dctd

Subsystem: Pyrimidine catabolism